Transport reactions in Homo sapiens (part 3 of 20)
Subsystem of Generic genome-scale metabolic model of Homo sapiens (WalhoutLab/eFPA), a genome-scale metabolic model of Homo sapiens. It holds 4197 reactions and 608 genes.

334. HMR_6222
   GSH [cytosol] + HCO3- [cytosol] + leukotriene B4 [extracellular] <-> GSH [extracellular] + HCO3- [extracellular] + leukotriene B4 [cytosol]
   Genes: SLCO2A1
   Evidence: PMID 11076394, 11076396, 14579113

335. HMR_6223
   GSH [cytosol] + HCO3- [cytosol] + leukotriene F4 [extracellular] <-> GSH [extracellular] + HCO3- [extracellular] + leukotriene F4 [cytosol]
   Genes: SLCO2A1
   Evidence: PMID 11076394, 11076396, 14579113

336. HMR_6224
   GSH [cytosol] + HCO3- [cytosol] + prostaglandin A1 [extracellular] <-> GSH [extracellular] + HCO3- [extracellular] + prostaglandin A1 [cytosol]
   Genes: SLCO2A1
   Evidence: PMID 11076394, 11076396, 14579113

337. HMR_6225
   GSH [cytosol] + HCO3- [cytosol] + prostaglandin A2 [extracellular] <-> GSH [extracellular] + HCO3- [extracellular] + prostaglandin A2 [cytosol]
   Genes: SLCO2A1
   Evidence: PMID 11076394, 11076396, 14579113

338. HMR_6226
   GSH [cytosol] + HCO3- [cytosol] + prostaglandin B1 [extracellular] <-> GSH [extracellular] + HCO3- [extracellular] + prostaglandin B1 [cytosol]
   Genes: SLCO2A1
   Evidence: PMID 11076394, 11076396, 14579113

339. HMR_6227
   GSH [cytosol] + HCO3- [cytosol] + prostaglandin B2 [extracellular] <-> GSH [extracellular] + HCO3- [extracellular] + prostaglandin B2 [cytosol]
   Genes: SLCO2A1
   Evidence: PMID 11076394, 11076396, 14579113

340. HMR_6228
   GSH [cytosol] + HCO3- [cytosol] + prostaglandin C1 [extracellular] <-> GSH [extracellular] + HCO3- [extracellular] + prostaglandin C1 [cytosol]
   Genes: SLCO2A1
   Evidence: PMID 11076394, 11076396, 14579113

341. HMR_6229
   GSH [cytosol] + HCO3- [cytosol] + prostaglandin C2 [extracellular] <-> GSH [extracellular] + HCO3- [extracellular] + prostaglandin C2 [cytosol]
   Genes: SLCO2A1
   Evidence: PMID 11076394, 11076396, 14579113

342. HMR_6230
   GSH [cytosol] + HCO3- [cytosol] + prostaglandin D1 [extracellular] <-> GSH [extracellular] + HCO3- [extracellular] + prostaglandin D1 [cytosol]
   Genes: SLCO2A1
   Evidence: PMID 11076394, 11076396, 14579113

343. HMR_6231
   GSH [cytosol] + HCO3- [cytosol] + prostaglandin D2 [extracellular] <-> GSH [extracellular] + HCO3- [extracellular] + prostaglandin D2 [cytosol]
   Genes: SLCO2A1
   Evidence: PMID 11076394, 11076396, 14579113

344. HMR_6232
   GSH [cytosol] + HCO3- [cytosol] + prostaglandin D3 [extracellular] <-> GSH [extracellular] + HCO3- [extracellular] + prostaglandin D3 [cytosol]
   Genes: SLCO2A1
   Evidence: PMID 11076394, 11076396, 14579113

345. HMR_6233
   GSH [cytosol] + HCO3- [cytosol] + prostaglandin E1 [extracellular] <-> GSH [extracellular] + HCO3- [extracellular] + prostaglandin E1 [cytosol]
   Genes: SLCO2A1
   Evidence: PMID 11076394, 11076396, 14579113

346. HMR_6234
   GSH [cytosol] + HCO3- [cytosol] + prostaglandin E3 [extracellular] <-> GSH [extracellular] + HCO3- [extracellular] + prostaglandin E3 [cytosol]
   Genes: SLCO2A1
   Evidence: PMID 11076394, 11076396, 14579113

347. HMR_6235
   GSH [cytosol] + HCO3- [cytosol] + prostaglandin F1alpha [extracellular] <-> GSH [extracellular] + HCO3- [extracellular] + prostaglandin F1alpha [cytosol]
   Genes: SLCO2A1
   Evidence: PMID 11076394, 11076396, 14579113

348. HMR_6236
   GSH [cytosol] + HCO3- [cytosol] + prostaglandin F2alpha [extracellular] <-> GSH [extracellular] + HCO3- [extracellular] + prostaglandin F2alpha [cytosol]
   Genes: SLCO2A1
   Evidence: PMID 11076394, 11076396, 14579113

349. HMR_6237
   GSH [cytosol] + HCO3- [cytosol] + prostaglandin F2beta [extracellular] <-> GSH [extracellular] + HCO3- [extracellular] + prostaglandin F2beta [cytosol]
   Genes: SLCO2A1
   Evidence: PMID 11076394, 11076396, 14579113

350. HMR_6238
   GSH [cytosol] + HCO3- [cytosol] + prostaglandin G2 [extracellular] <-> GSH [extracellular] + HCO3- [extracellular] + prostaglandin G2 [cytosol]
   Genes: SLCO2A1
   Evidence: PMID 11076394, 11076396, 14579113

351. HMR_6239
   GSH [cytosol] + HCO3- [cytosol] + prostaglandin H2 [extracellular] <-> GSH [extracellular] + HCO3- [extracellular] + prostaglandin H2 [cytosol]
   Genes: SLCO2A1
   Evidence: PMID 11076394, 11076396, 14579113

352. HMR_6240
   GSH [cytosol] + HCO3- [cytosol] + prostaglandin I2 [extracellular] <-> GSH [extracellular] + HCO3- [extracellular] + prostaglandin I2 [cytosol]
   Genes: SLCO2A1
   Evidence: PMID 11076394, 11076396, 14579113

353. Resistance-Nodulation-Cell Division (Rnd) Tcdb:2.A.60.1.2
   GSH [cytosol] + HCO3- [cytosol] + 10-HETE [extracellular] <-> 10-HETE [cytosol] + GSH [extracellular] + HCO3- [extracellular]
   Genes: SLCO2A1
   Evidence: PMID 11076394, 11076396, 14579113

354. Organic Anion Transporter 5 Utilized Transport
   10-HETE [extracellular] <-> 10-HETE [cytosol]
   Genes: SLC22A10
   Evidence: PMID 11023036, 12739169, 12856180, 12883891, 1554704, 18021224, 4553030, 793184, 8725559, 8781017

355. Transport of W-Hydroxyl Arachidonic Acid, Active Transport
   10-HETE [cytosol] + ATP [cytosol] + H2O [cytosol] -> ADP [cytosol] + H+ [cytosol] + Pi [cytosol] + 10-HETE [extracellular]
   Evidence: PMID 24653705, 9831619, 5555776, 23104810

356. Resistance-Nodulation-Cell Division (Rnd) Tcdb:2.A.60.1.5
   glutathionyl-leukotriene C4 [cytosol] + HCO3- [cytosol] + 10-HETE [extracellular] -> 10-HETE [cytosol] + glutathionyl-leukotriene C4 [extracellular] + HCO3- [extracellular]
   Genes: SLCO1B1
   Evidence: PMID 11076396, 14579113

357. Transport of W-Hydroxyl Arachidonic Acid, Diffusion
   10-HETE [cytosol] <-> 10-HETE [extracellular]

358. Resistance-Nodulation-Cell Division (Rnd) Tcdb:2.A.60.1.5
   HCO3- [cytosol] + S-glutathionyl-2-4-dinitrobenzene [cytosol] + 10-HETE [extracellular] -> 10-HETE [cytosol] + HCO3- [extracellular] + S-glutathionyl-2-4-dinitrobenzene [extracellular]
   Genes: SLCO1B1
   Evidence: PMID 11076396, 14579113

359. HMR_6140
   HCO3- [cytosol] + LTD4 [extracellular] + S-glutathionyl-2-4-dinitrobenzene [cytosol] <-> HCO3- [extracellular] + LTD4 [cytosol] + S-glutathionyl-2-4-dinitrobenzene [extracellular]
   Genes: SLCO1B1
   Evidence: PMID 14579113, 11076396

360. HMR_6141
   HCO3- [cytosol] + LTD4 [extracellular] + S-glutathionyl-ethacrynic acid [cytosol] <-> HCO3- [extracellular] + LTD4 [cytosol] + S-glutathionyl-ethacrynic acid [extracellular]
   Genes: SLCO1B1
   Evidence: PMID 14579113, 11076396

361. HMR_6145
   glutathionyl-leukotriene C4 [cytosol] + HCO3- [cytosol] + thromboxane B2 [extracellular] <-> glutathionyl-leukotriene C4 [extracellular] + HCO3- [extracellular] + thromboxane B2 [cytosol]
   Genes: SLCO1B1
   Evidence: PMID 14579113, 11076396

362. HMR_6148
   glutathionyl-leukotriene C4 [cytosol] + HCO3- [cytosol] + leukotriene A4 [extracellular] <-> glutathionyl-leukotriene C4 [extracellular] + HCO3- [extracellular] + leukotriene A4 [cytosol]
   Genes: SLCO1B1
   Evidence: PMID 14579113, 11076396

363. HMR_6151
   glutathionyl-leukotriene C4 [cytosol] + HCO3- [cytosol] + leukotriene B4 [extracellular] <-> glutathionyl-leukotriene C4 [extracellular] + HCO3- [extracellular] + leukotriene B4 [cytosol]
   Genes: SLCO1B1
   Evidence: PMID 14579113, 11076396

364. HMR_6154
   glutathionyl-leukotriene C4 [cytosol] + HCO3- [cytosol] + leukotriene E4 [extracellular] <-> glutathionyl-leukotriene C4 [extracellular] + HCO3- [extracellular] + leukotriene E4 [cytosol]
   Genes: SLCO1B1
   Evidence: PMID 14579113, 11076396

365. HMR_6157
   glutathionyl-leukotriene C4 [cytosol] + HCO3- [cytosol] + leukotriene F4 [extracellular] <-> glutathionyl-leukotriene C4 [extracellular] + HCO3- [extracellular] + leukotriene F4 [cytosol]
   Genes: SLCO1B1
   Evidence: PMID 14579113, 11076396

366. HMR_6163
   glutathionyl-leukotriene C4 [cytosol] + HCO3- [cytosol] + prostaglandin A1 [extracellular] <-> glutathionyl-leukotriene C4 [extracellular] + HCO3- [extracellular] + prostaglandin A1 [cytosol]
   Genes: SLCO1B1
   Evidence: PMID 14579113, 11076396

367. HMR_6166
   glutathionyl-leukotriene C4 [cytosol] + HCO3- [cytosol] + prostaglandin A2 [extracellular] <-> glutathionyl-leukotriene C4 [extracellular] + HCO3- [extracellular] + prostaglandin A2 [cytosol]
   Genes: SLCO1B1
   Evidence: PMID 14579113, 11076396

368. HMR_6169
   glutathionyl-leukotriene C4 [cytosol] + HCO3- [cytosol] + prostaglandin B1 [extracellular] <-> glutathionyl-leukotriene C4 [extracellular] + HCO3- [extracellular] + prostaglandin B1 [cytosol]
   Genes: SLCO1B1
   Evidence: PMID 14579113, 11076396

369. HMR_6172
   glutathionyl-leukotriene C4 [cytosol] + HCO3- [cytosol] + prostaglandin B2 [extracellular] <-> glutathionyl-leukotriene C4 [extracellular] + HCO3- [extracellular] + prostaglandin B2 [cytosol]
   Genes: SLCO1B1
   Evidence: PMID 14579113, 11076396

370. HMR_6175
   glutathionyl-leukotriene C4 [cytosol] + HCO3- [cytosol] + prostaglandin C1 [extracellular] <-> glutathionyl-leukotriene C4 [extracellular] + HCO3- [extracellular] + prostaglandin C1 [cytosol]
   Genes: SLCO1B1
   Evidence: PMID 14579113, 11076396

371. HMR_6178
   glutathionyl-leukotriene C4 [cytosol] + HCO3- [cytosol] + prostaglandin C2 [extracellular] <-> glutathionyl-leukotriene C4 [extracellular] + HCO3- [extracellular] + prostaglandin C2 [cytosol]
   Genes: SLCO1B1
   Evidence: PMID 14579113, 11076396

372. HMR_6181
   glutathionyl-leukotriene C4 [cytosol] + HCO3- [cytosol] + prostaglandin D1 [extracellular] <-> glutathionyl-leukotriene C4 [extracellular] + HCO3- [extracellular] + prostaglandin D1 [cytosol]
   Genes: SLCO1B1
   Evidence: PMID 14579113, 11076396

373. HMR_6184
   glutathionyl-leukotriene C4 [cytosol] + HCO3- [cytosol] + prostaglandin D2 [extracellular] <-> glutathionyl-leukotriene C4 [extracellular] + HCO3- [extracellular] + prostaglandin D2 [cytosol]
   Genes: SLCO1B1
   Evidence: PMID 14579113, 11076396

374. HMR_6187
   glutathionyl-leukotriene C4 [cytosol] + HCO3- [cytosol] + prostaglandin D3 [extracellular] <-> glutathionyl-leukotriene C4 [extracellular] + HCO3- [extracellular] + prostaglandin D3 [cytosol]
   Genes: SLCO1B1
   Evidence: PMID 14579113, 11076396

375. HMR_6190
   glutathionyl-leukotriene C4 [cytosol] + HCO3- [cytosol] + prostaglandin E1 [extracellular] <-> glutathionyl-leukotriene C4 [extracellular] + HCO3- [extracellular] + prostaglandin E1 [cytosol]
   Genes: SLCO1B1
   Evidence: PMID 14579113, 11076396

376. HMR_6193
   glutathionyl-leukotriene C4 [cytosol] + HCO3- [cytosol] + prostaglandin E3 [extracellular] <-> glutathionyl-leukotriene C4 [extracellular] + HCO3- [extracellular] + prostaglandin E3 [cytosol]
   Genes: SLCO1B1
   Evidence: PMID 14579113, 11076396

377. HMR_6196
   glutathionyl-leukotriene C4 [cytosol] + HCO3- [cytosol] + prostaglandin F1alpha [extracellular] <-> glutathionyl-leukotriene C4 [extracellular] + HCO3- [extracellular] + prostaglandin F1alpha [cytosol]
   Genes: SLCO1B1
   Evidence: PMID 14579113, 11076396

378. HMR_6199
   glutathionyl-leukotriene C4 [cytosol] + HCO3- [cytosol] + prostaglandin F2alpha [extracellular] <-> glutathionyl-leukotriene C4 [extracellular] + HCO3- [extracellular] + prostaglandin F2alpha [cytosol]
   Genes: SLCO1B1
   Evidence: PMID 14579113, 11076396

379. HMR_6202
   glutathionyl-leukotriene C4 [cytosol] + HCO3- [cytosol] + prostaglandin F2beta [extracellular] <-> glutathionyl-leukotriene C4 [extracellular] + HCO3- [extracellular] + prostaglandin F2beta [cytosol]
   Genes: SLCO1B1
   Evidence: PMID 14579113, 11076396

380. HMR_6205
   glutathionyl-leukotriene C4 [cytosol] + HCO3- [cytosol] + prostaglandin G2 [extracellular] <-> glutathionyl-leukotriene C4 [extracellular] + HCO3- [extracellular] + prostaglandin G2 [cytosol]
   Genes: SLCO1B1
   Evidence: PMID 14579113, 11076396

381. HMR_6208
   glutathionyl-leukotriene C4 [cytosol] + HCO3- [cytosol] + prostaglandin H2 [extracellular] <-> glutathionyl-leukotriene C4 [extracellular] + HCO3- [extracellular] + prostaglandin H2 [cytosol]
   Genes: SLCO1B1
   Evidence: PMID 14579113, 11076396

382. HMR_6211
   glutathionyl-leukotriene C4 [cytosol] + HCO3- [cytosol] + prostaglandin I2 [extracellular] <-> glutathionyl-leukotriene C4 [extracellular] + HCO3- [extracellular] + prostaglandin I2 [cytosol]
   Genes: SLCO1B1
   Evidence: PMID 14579113, 11076396

383. HMR_6146
   HCO3- [cytosol] + S-glutathionyl-2-4-dinitrobenzene [cytosol] + thromboxane B2 [extracellular] <-> HCO3- [extracellular] + S-glutathionyl-2-4-dinitrobenzene [extracellular] + thromboxane B2 [cytosol]
   Genes: SLCO1B1
   Evidence: PMID 14579113, 11076396

384. HMR_6147
   HCO3- [cytosol] + S-glutathionyl-ethacrynic acid [cytosol] + thromboxane B2 [extracellular] <-> HCO3- [extracellular] + S-glutathionyl-ethacrynic acid [extracellular] + thromboxane B2 [cytosol]
   Genes: SLCO1B1
   Evidence: PMID 14579113, 11076396

385. HMR_6149
   HCO3- [cytosol] + leukotriene A4 [extracellular] + S-glutathionyl-2-4-dinitrobenzene [cytosol] <-> HCO3- [extracellular] + leukotriene A4 [cytosol] + S-glutathionyl-2-4-dinitrobenzene [extracellular]
   Genes: SLCO1B1
   Evidence: PMID 14579113, 11076396

386. HMR_6150
   HCO3- [cytosol] + leukotriene A4 [extracellular] + S-glutathionyl-ethacrynic acid [cytosol] <-> HCO3- [extracellular] + leukotriene A4 [cytosol] + S-glutathionyl-ethacrynic acid [extracellular]
   Genes: SLCO1B1
   Evidence: PMID 14579113, 11076396

387. HMR_6152
   HCO3- [cytosol] + leukotriene B4 [extracellular] + S-glutathionyl-2-4-dinitrobenzene [cytosol] <-> HCO3- [extracellular] + leukotriene B4 [cytosol] + S-glutathionyl-2-4-dinitrobenzene [extracellular]
   Genes: SLCO1B1
   Evidence: PMID 14579113, 11076396

388. HMR_6153
   HCO3- [cytosol] + leukotriene B4 [extracellular] + S-glutathionyl-ethacrynic acid [cytosol] <-> HCO3- [extracellular] + leukotriene B4 [cytosol] + S-glutathionyl-ethacrynic acid [extracellular]
   Genes: SLCO1B1
   Evidence: PMID 14579113, 11076396

389. HMR_6155
   HCO3- [cytosol] + leukotriene E4 [extracellular] + S-glutathionyl-2-4-dinitrobenzene [cytosol] <-> HCO3- [extracellular] + leukotriene E4 [cytosol] + S-glutathionyl-2-4-dinitrobenzene [extracellular]
   Genes: SLCO1B1
   Evidence: PMID 14579113, 11076396

390. HMR_6156
   HCO3- [cytosol] + leukotriene E4 [extracellular] + S-glutathionyl-ethacrynic acid [cytosol] <-> HCO3- [extracellular] + leukotriene E4 [cytosol] + S-glutathionyl-ethacrynic acid [extracellular]
   Genes: SLCO1B1
   Evidence: PMID 14579113, 11076396

391. HMR_6158
   HCO3- [cytosol] + leukotriene F4 [extracellular] + S-glutathionyl-2-4-dinitrobenzene [cytosol] <-> HCO3- [extracellular] + leukotriene F4 [cytosol] + S-glutathionyl-2-4-dinitrobenzene [extracellular]
   Genes: SLCO1B1
   Evidence: PMID 14579113, 11076396

392. HMR_6159
   HCO3- [cytosol] + leukotriene F4 [extracellular] + S-glutathionyl-ethacrynic acid [cytosol] <-> HCO3- [extracellular] + leukotriene F4 [cytosol] + S-glutathionyl-ethacrynic acid [extracellular]
   Genes: SLCO1B1
   Evidence: PMID 14579113, 11076396

393. HMR_6164
   HCO3- [cytosol] + prostaglandin A1 [extracellular] + S-glutathionyl-2-4-dinitrobenzene [cytosol] <-> HCO3- [extracellular] + prostaglandin A1 [cytosol] + S-glutathionyl-2-4-dinitrobenzene [extracellular]
   Genes: SLCO1B1
   Evidence: PMID 14579113, 11076396

394. HMR_6165
   HCO3- [cytosol] + prostaglandin A1 [extracellular] + S-glutathionyl-ethacrynic acid [cytosol] <-> HCO3- [extracellular] + prostaglandin A1 [cytosol] + S-glutathionyl-ethacrynic acid [extracellular]
   Genes: SLCO1B1
   Evidence: PMID 14579113, 11076396

395. HMR_6167
   HCO3- [cytosol] + prostaglandin A2 [extracellular] + S-glutathionyl-2-4-dinitrobenzene [cytosol] <-> HCO3- [extracellular] + prostaglandin A2 [cytosol] + S-glutathionyl-2-4-dinitrobenzene [extracellular]
   Genes: SLCO1B1
   Evidence: PMID 14579113, 11076396

396. HMR_6168
   HCO3- [cytosol] + prostaglandin A2 [extracellular] + S-glutathionyl-ethacrynic acid [cytosol] <-> HCO3- [extracellular] + prostaglandin A2 [cytosol] + S-glutathionyl-ethacrynic acid [extracellular]
   Genes: SLCO1B1
   Evidence: PMID 14579113, 11076396

397. HMR_6170
   HCO3- [cytosol] + prostaglandin B1 [extracellular] + S-glutathionyl-2-4-dinitrobenzene [cytosol] <-> HCO3- [extracellular] + prostaglandin B1 [cytosol] + S-glutathionyl-2-4-dinitrobenzene [extracellular]
   Genes: SLCO1B1
   Evidence: PMID 14579113, 11076396

398. HMR_6171
   HCO3- [cytosol] + prostaglandin B1 [extracellular] + S-glutathionyl-ethacrynic acid [cytosol] <-> HCO3- [extracellular] + prostaglandin B1 [cytosol] + S-glutathionyl-ethacrynic acid [extracellular]
   Genes: SLCO1B1
   Evidence: PMID 14579113, 11076396

399. HMR_6173
   HCO3- [cytosol] + prostaglandin B2 [extracellular] + S-glutathionyl-2-4-dinitrobenzene [cytosol] <-> HCO3- [extracellular] + prostaglandin B2 [cytosol] + S-glutathionyl-2-4-dinitrobenzene [extracellular]
   Genes: SLCO1B1
   Evidence: PMID 14579113, 11076396

400. HMR_6174
   HCO3- [cytosol] + prostaglandin B2 [extracellular] + S-glutathionyl-ethacrynic acid [cytosol] <-> HCO3- [extracellular] + prostaglandin B2 [cytosol] + S-glutathionyl-ethacrynic acid [extracellular]
   Genes: SLCO1B1
   Evidence: PMID 14579113, 11076396

401. HMR_6176
   HCO3- [cytosol] + prostaglandin C1 [extracellular] + S-glutathionyl-2-4-dinitrobenzene [cytosol] <-> HCO3- [extracellular] + prostaglandin C1 [cytosol] + S-glutathionyl-2-4-dinitrobenzene [extracellular]
   Genes: SLCO1B1
   Evidence: PMID 14579113, 11076396

402. HMR_6177
   HCO3- [cytosol] + prostaglandin C1 [extracellular] + S-glutathionyl-ethacrynic acid [cytosol] <-> HCO3- [extracellular] + prostaglandin C1 [cytosol] + S-glutathionyl-ethacrynic acid [extracellular]
   Genes: SLCO1B1
   Evidence: PMID 14579113, 11076396

403. HMR_6179
   HCO3- [cytosol] + prostaglandin C2 [extracellular] + S-glutathionyl-2-4-dinitrobenzene [cytosol] <-> HCO3- [extracellular] + prostaglandin C2 [cytosol] + S-glutathionyl-2-4-dinitrobenzene [extracellular]
   Genes: SLCO1B1
   Evidence: PMID 14579113, 11076396

404. HMR_6180
   HCO3- [cytosol] + prostaglandin C2 [extracellular] + S-glutathionyl-ethacrynic acid [cytosol] <-> HCO3- [extracellular] + prostaglandin C2 [cytosol] + S-glutathionyl-ethacrynic acid [extracellular]
   Genes: SLCO1B1
   Evidence: PMID 14579113, 11076396

405. HMR_6182
   HCO3- [cytosol] + prostaglandin D1 [extracellular] + S-glutathionyl-2-4-dinitrobenzene [cytosol] <-> HCO3- [extracellular] + prostaglandin D1 [cytosol] + S-glutathionyl-2-4-dinitrobenzene [extracellular]
   Genes: SLCO1B1
   Evidence: PMID 14579113, 11076396

406. HMR_6183
   HCO3- [cytosol] + prostaglandin D1 [extracellular] + S-glutathionyl-ethacrynic acid [cytosol] <-> HCO3- [extracellular] + prostaglandin D1 [cytosol] + S-glutathionyl-ethacrynic acid [extracellular]
   Genes: SLCO1B1
   Evidence: PMID 14579113, 11076396

407. HMR_6185
   HCO3- [cytosol] + prostaglandin D2 [extracellular] + S-glutathionyl-2-4-dinitrobenzene [cytosol] <-> HCO3- [extracellular] + prostaglandin D2 [cytosol] + S-glutathionyl-2-4-dinitrobenzene [extracellular]
   Genes: SLCO1B1
   Evidence: PMID 14579113, 11076396

408. HMR_6186
   HCO3- [cytosol] + prostaglandin D2 [extracellular] + S-glutathionyl-ethacrynic acid [cytosol] <-> HCO3- [extracellular] + prostaglandin D2 [cytosol] + S-glutathionyl-ethacrynic acid [extracellular]
   Genes: SLCO1B1
   Evidence: PMID 14579113, 11076396

409. HMR_6188
   HCO3- [cytosol] + prostaglandin D3 [extracellular] + S-glutathionyl-2-4-dinitrobenzene [cytosol] <-> HCO3- [extracellular] + prostaglandin D3 [cytosol] + S-glutathionyl-2-4-dinitrobenzene [extracellular]
   Genes: SLCO1B1
   Evidence: PMID 14579113, 11076396

410. HMR_6189
   HCO3- [cytosol] + prostaglandin D3 [extracellular] + S-glutathionyl-ethacrynic acid [cytosol] <-> HCO3- [extracellular] + prostaglandin D3 [cytosol] + S-glutathionyl-ethacrynic acid [extracellular]
   Genes: SLCO1B1
   Evidence: PMID 14579113, 11076396

411. HMR_6191
   HCO3- [cytosol] + prostaglandin E1 [extracellular] + S-glutathionyl-2-4-dinitrobenzene [cytosol] <-> HCO3- [extracellular] + prostaglandin E1 [cytosol] + S-glutathionyl-2-4-dinitrobenzene [extracellular]
   Genes: SLCO1B1
   Evidence: PMID 14579113, 11076396

412. HMR_6192
   HCO3- [cytosol] + prostaglandin E1 [extracellular] + S-glutathionyl-ethacrynic acid [cytosol] <-> HCO3- [extracellular] + prostaglandin E1 [cytosol] + S-glutathionyl-ethacrynic acid [extracellular]
   Genes: SLCO1B1
   Evidence: PMID 14579113, 11076396

413. HMR_6194
   HCO3- [cytosol] + prostaglandin E3 [extracellular] + S-glutathionyl-2-4-dinitrobenzene [cytosol] <-> HCO3- [extracellular] + prostaglandin E3 [cytosol] + S-glutathionyl-2-4-dinitrobenzene [extracellular]
   Genes: SLCO1B1
   Evidence: PMID 14579113, 11076396

414. HMR_6195
   HCO3- [cytosol] + prostaglandin E3 [extracellular] + S-glutathionyl-ethacrynic acid [cytosol] <-> HCO3- [extracellular] + prostaglandin E3 [cytosol] + S-glutathionyl-ethacrynic acid [extracellular]
   Genes: SLCO1B1
   Evidence: PMID 14579113, 11076396

415. HMR_6197
   HCO3- [cytosol] + prostaglandin F1alpha [extracellular] + S-glutathionyl-2-4-dinitrobenzene [cytosol] <-> HCO3- [extracellular] + prostaglandin F1alpha [cytosol] + S-glutathionyl-2-4-dinitrobenzene [extracellular]
   Genes: SLCO1B1
   Evidence: PMID 14579113, 11076396

416. HMR_6198
   HCO3- [cytosol] + prostaglandin F1alpha [extracellular] + S-glutathionyl-ethacrynic acid [cytosol] <-> HCO3- [extracellular] + prostaglandin F1alpha [cytosol] + S-glutathionyl-ethacrynic acid [extracellular]
   Genes: SLCO1B1
   Evidence: PMID 14579113, 11076396

417. HMR_6200
   HCO3- [cytosol] + prostaglandin F2alpha [extracellular] + S-glutathionyl-2-4-dinitrobenzene [cytosol] <-> HCO3- [extracellular] + prostaglandin F2alpha [cytosol] + S-glutathionyl-2-4-dinitrobenzene [extracellular]
   Genes: SLCO1B1
   Evidence: PMID 14579113, 11076396

418. HMR_6201
   HCO3- [cytosol] + prostaglandin F2alpha [extracellular] + S-glutathionyl-ethacrynic acid [cytosol] <-> HCO3- [extracellular] + prostaglandin F2alpha [cytosol] + S-glutathionyl-ethacrynic acid [extracellular]
   Genes: SLCO1B1
   Evidence: PMID 14579113, 11076396

419. HMR_6203
   HCO3- [cytosol] + prostaglandin F2beta [extracellular] + S-glutathionyl-2-4-dinitrobenzene [cytosol] <-> HCO3- [extracellular] + prostaglandin F2beta [cytosol] + S-glutathionyl-2-4-dinitrobenzene [extracellular]
   Genes: SLCO1B1
   Evidence: PMID 14579113, 11076396

420. HMR_6204
   HCO3- [cytosol] + prostaglandin F2beta [extracellular] + S-glutathionyl-ethacrynic acid [cytosol] <-> HCO3- [extracellular] + prostaglandin F2beta [cytosol] + S-glutathionyl-ethacrynic acid [extracellular]
   Genes: SLCO1B1
   Evidence: PMID 14579113, 11076396

421. HMR_6206
   HCO3- [cytosol] + prostaglandin G2 [extracellular] + S-glutathionyl-2-4-dinitrobenzene [cytosol] <-> HCO3- [extracellular] + prostaglandin G2 [cytosol] + S-glutathionyl-2-4-dinitrobenzene [extracellular]
   Genes: SLCO1B1
   Evidence: PMID 14579113, 11076396

422. HMR_6207
   HCO3- [cytosol] + prostaglandin G2 [extracellular] + S-glutathionyl-ethacrynic acid [cytosol] <-> HCO3- [extracellular] + prostaglandin G2 [cytosol] + S-glutathionyl-ethacrynic acid [extracellular]
   Genes: SLCO1B1
   Evidence: PMID 14579113, 11076396

423. HMR_6209
   HCO3- [cytosol] + prostaglandin H2 [extracellular] + S-glutathionyl-2-4-dinitrobenzene [cytosol] <-> HCO3- [extracellular] + prostaglandin H2 [cytosol] + S-glutathionyl-2-4-dinitrobenzene [extracellular]
   Genes: SLCO1B1
   Evidence: PMID 14579113, 11076396

424. HMR_6210
   HCO3- [cytosol] + prostaglandin H2 [extracellular] + S-glutathionyl-ethacrynic acid [cytosol] <-> HCO3- [extracellular] + prostaglandin H2 [cytosol] + S-glutathionyl-ethacrynic acid [extracellular]
   Genes: SLCO1B1
   Evidence: PMID 14579113, 11076396

425. HMR_6212
   HCO3- [cytosol] + prostaglandin I2 [extracellular] + S-glutathionyl-2-4-dinitrobenzene [cytosol] <-> HCO3- [extracellular] + prostaglandin I2 [cytosol] + S-glutathionyl-2-4-dinitrobenzene [extracellular]
   Genes: SLCO1B1
   Evidence: PMID 14579113, 11076396

426. HMR_6213
   HCO3- [cytosol] + prostaglandin I2 [extracellular] + S-glutathionyl-ethacrynic acid [cytosol] <-> HCO3- [extracellular] + prostaglandin I2 [cytosol] + S-glutathionyl-ethacrynic acid [extracellular]
   Genes: SLCO1B1
   Evidence: PMID 14579113, 11076396

427. Transport of Phosphoenolpyruvate, EC 1.5.1.2
   HCO3- [extracellular] + PEP [cytosol] <-> HCO3- [cytosol] + PEP [extracellular]

428. HMR_1878
   HCO3- [cytosol] + taurocholate [extracellular] -> HCO3- [extracellular] + taurocholate [cytosol]
   Genes: SLCO1A2 or SLCO4A1 or SLCO1B3 or SLCO1B1

429. Folate Transport by OATP
   folate [extracellular] + HCO3- [cytosol] <-> folate [cytosol] + HCO3- [extracellular]
   Genes: SLCO1A2 or SLCO1B1

430. Folate Transport by Oats
   folate [extracellular] + sulfate [cytosol] <-> folate [cytosol] + sulfate [extracellular]
   Genes: SLC22A7 or SLC22A8 or SLC22A11

431. HMR_4946
   2 HCO3- [cytosol] + sulfate [extracellular] -> 2 HCO3- [extracellular] + sulfate [cytosol]
   Genes: SLC26A3 or SLC26A8 or SLC26A1 or SLC26A7 or SLC26A2 or SLC26A9 or SLC26A11
   Evidence: PMID 12759755

432. Transport of Deoxycholate, Antiport with Bicarbonate
   3alpha,12alpha-dihydroxy-5beta-cholanate [cytosol] + HCO3- [extracellular] <-> HCO3- [cytosol] + 3alpha,12alpha-dihydroxy-5beta-cholanate [extracellular]
   Evidence: PMID 9334206

433. HMR_5432
   HCO3- [cytosol] + Na+ [cytosol] -> HCO3- [extracellular] + Na+ [extracellular]
   Genes: SLC4A7

434. Transport of Taurodeoxycholate, Antiport with Bicarbonate
   HCO3- [extracellular] + taurodeoxycholate [cytosol] <-> HCO3- [cytosol] + taurodeoxycholate [extracellular]
   Evidence: PMID 9334206

435. HMR_5448
   HCO3- [cytosol] + 2 Na+ [cytosol] -> HCO3- [extracellular] + 2 Na+ [extracellular]
   Genes: SLC4A4 or SLC4A5
   Evidence: PMID 14722772

436. Transport of 5Beta-Cholestane-3Alpha, 7Alpha, 12Alpha, 24S, 25-Pentol, Atiport with Bicarbonate
   HCO3- [extracellular] + 5beta-cholestane-3alpha,7alpha,12alpha,24s,25-pentol [cytosol] <-> HCO3- [cytosol] + 5beta-cholestane-3alpha,7alpha,12alpha,24s,25-pentol [extracellular]
   Evidence: PMID 9334206

437. HMR_6096
   HCO3- [cytosol] + thyroxine [extracellular] -> HCO3- [extracellular] + thyroxine [cytosol]
   Genes: SLCO1A2 or SLCO4A1 or SLCO1B1 or SLCO1C1

438. Malonate Transport, Antiport with Bicarbonate
   HCO3- [extracellular] + malonate [cytosol] <-> HCO3- [cytosol] + malonate [extracellular]
   Evidence: PMID 3627105

439. HMR_6098
   HCO3- [cytosol] + triiodothyronine [extracellular] -> HCO3- [extracellular] + triiodothyronine [cytosol]
   Genes: SLCO1A2 or SLCO4A1 or SLCO1B3 or SLCO1B1 or SLCO1C1

440. 12-Dehydrocholic acid transport via bicarbonate countertransport
   HCO3- [cytosol] + 12-Dehydrocholic acid; 12-Oxodeoxycholic acid; 12oxo-3alpha,7alpha-Dihydroxy-5beta-cholan-24-oic acid [extracellular] <-> HCO3- [extracellular] + 12-Dehydrocholic acid; 12-Oxodeoxycholic acid; 12oxo-3alpha,7alpha-Dihydroxy-5beta-cholan-24-oic acid [cytosol]
   Genes: SLCO1B3 or SLCO1B1 or SLC51A or SLC51B
   Evidence: PMID 25210150, 26579438

441. 12-Dehydrocholic acid ABC bile acid transporter
   ATP [cytosol] + H2O [cytosol] + 12-Dehydrocholic acid; 12-Oxodeoxycholic acid; 12oxo-3alpha,7alpha-Dihydroxy-5beta-cholan-24-oic acid [cytosol] -> ADP [cytosol] + H+ [cytosol] + Pi [cytosol] + 12-Dehydrocholic acid; 12-Oxodeoxycholic acid; 12oxo-3alpha,7alpha-Dihydroxy-5beta-cholan-24-oic acid [extracellular]
   Genes: ABCC2 or ABCB11 or ABCC3 or ABCC4
   Evidence: PMID 25210150, 26579438, 23506869

442. 12-Dehydrocholic acid transport via sodium cotransport
   2 Na+ [extracellular] + 12-Dehydrocholic acid; 12-Oxodeoxycholic acid; 12oxo-3alpha,7alpha-Dihydroxy-5beta-cholan-24-oic acid [extracellular] -> 2 Na+ [cytosol] + 12-Dehydrocholic acid; 12-Oxodeoxycholic acid; 12oxo-3alpha,7alpha-Dihydroxy-5beta-cholan-24-oic acid [cytosol]
   Genes: SLC10A1 or SLC10A2
   Evidence: PMID 25210150, 26579438

443. 3-Dehydrochenodeoxycholic acid transport via bicarbonate countertransport
   HCO3- [cytosol] + 3-Dehydrochenodeoxychollyc acid; 7oxo-3alpha-hydroxy-5beta-cholan-24-oic acid [extracellular] <-> HCO3- [extracellular] + 3-Dehydrochenodeoxychollyc acid; 7oxo-3alpha-hydroxy-5beta-cholan-24-oic acid [cytosol]
   Genes: SLCO1B3 or SLCO1B1 or SLC51A or SLC51B
   Evidence: PMID 25210150, 26579438

444. 3-Dehydrochenodeoxycholic acid ABC bile acid transporter
   ATP [cytosol] + H2O [cytosol] + 3-Dehydrochenodeoxychollyc acid; 7oxo-3alpha-hydroxy-5beta-cholan-24-oic acid [cytosol] -> ADP [cytosol] + H+ [cytosol] + Pi [cytosol] + 3-Dehydrochenodeoxychollyc acid; 7oxo-3alpha-hydroxy-5beta-cholan-24-oic acid [extracellular]
   Genes: ABCC2 or ABCB11 or ABCC3 or ABCC4
   Evidence: PMID 25210150, 26579438, 23506869

445. 3-Dehydrochenodeoxycholic acid transport via sodium cotransport
   2 Na+ [extracellular] + 3-Dehydrochenodeoxychollyc acid; 7oxo-3alpha-hydroxy-5beta-cholan-24-oic acid [extracellular] -> 2 Na+ [cytosol] + 3-Dehydrochenodeoxychollyc acid; 7oxo-3alpha-hydroxy-5beta-cholan-24-oic acid [cytosol]
   Genes: SLC10A1 or SLC10A2
   Evidence: PMID 25210150, 26579438

446. 3-Dehydrocholic acid  transport via bicarbonate countertransport
   HCO3- [cytosol] + 3-Dehydrocholic acid; 3oxo-7alpha,12alpha-Dihydroxy-5beta-cholan-24-oic acid [extracellular] <-> HCO3- [extracellular] + 3-Dehydrocholic acid; 3oxo-7alpha,12alpha-Dihydroxy-5beta-cholan-24-oic acid [cytosol]
   Genes: SLCO1B3 or SLCO1B1 or SLC51A or SLC51B
   Evidence: PMID 25210150, 26579438

447. 3-Dehydrocholic acid  ABC bile acid transporter
   ATP [cytosol] + H2O [cytosol] + 3-Dehydrocholic acid; 3oxo-7alpha,12alpha-Dihydroxy-5beta-cholan-24-oic acid [cytosol] -> ADP [cytosol] + H+ [cytosol] + Pi [cytosol] + 3-Dehydrocholic acid; 3oxo-7alpha,12alpha-Dihydroxy-5beta-cholan-24-oic acid [extracellular]
   Genes: ABCC2 or ABCB11 or ABCC3 or ABCC4
   Evidence: PMID 25210150, 26579438, 23506869

448. 3-Dehydrocholic acid  transport via sodium cotransport
   2 Na+ [extracellular] + 3-Dehydrocholic acid; 3oxo-7alpha,12alpha-Dihydroxy-5beta-cholan-24-oic acid [extracellular] -> 2 Na+ [cytosol] + 3-Dehydrocholic acid; 3oxo-7alpha,12alpha-Dihydroxy-5beta-cholan-24-oic acid [cytosol]
   Genes: SLC10A1 or SLC10A2
   Evidence: PMID 25210150, 26579438

449. 3-dehydro-deoxycholic acid transport via bicarbonate countertransport
   HCO3- [cytosol] + 3-dehydro-Deoxycholate [extracellular] <-> HCO3- [extracellular] + 3-dehydro-Deoxycholate [cytosol]
   Genes: SLCO1B3 or SLCO1B1 or SLC51A or SLC51B
   Evidence: PMID 25210150, 26579438

450. 3-dehydro-deoxycholic acid ABC bile acid transporter
   ATP [cytosol] + H2O [cytosol] + 3-dehydro-Deoxycholate [cytosol] -> ADP [cytosol] + H+ [cytosol] + Pi [cytosol] + 3-dehydro-Deoxycholate [extracellular]
   Genes: ABCC2 or ABCB11 or ABCC3
   Evidence: PMID 25210150, 26579438

451. 3-dehydro-deoxycholic acid transport via sodium cotransport
   2 Na+ [extracellular] + 3-dehydro-Deoxycholate [extracellular] -> 2 Na+ [cytosol] + 3-dehydro-Deoxycholate [cytosol]
   Genes: SLC10A1 or SLC10A2
   Evidence: PMID 25210150, 26579438

452. 3-dehydro-lithocholic acid transport via bicarbonate countertransport
   HCO3- [cytosol] + 3-dehydro-Lithocholate [extracellular] <-> HCO3- [extracellular] + 3-dehydro-Lithocholate [cytosol]
   Genes: SLCO1B3 or SLCO1B1 or SLC51A or SLC51B
   Evidence: PMID 25210150, 26579438

453. 3-dehydro-lithocholic acid ABC bile acid transporter
   ATP [cytosol] + H2O [cytosol] + 3-dehydro-Lithocholate [cytosol] -> ADP [cytosol] + H+ [cytosol] + Pi [cytosol] + 3-dehydro-Lithocholate [extracellular]
   Genes: ABCC2 or ABCB11 or ABCC3
   Evidence: PMID 25210150, 26579438

454. 3-dehydro-lithocholic acid transport via sodium cotransport
   2 Na+ [extracellular] + 3-dehydro-Lithocholate [extracellular] -> 2 Na+ [cytosol] + 3-dehydro-Lithocholate [cytosol]
   Genes: SLC10A1 or SLC10A2
   Evidence: PMID 25210150, 26579438

455. 7-Dehydrochenodeoxycholic acid transport via bicarbonate countertransport
   HCO3- [cytosol] + 7-Dehydrochenodeoxycholic acid; 7oxo-3alpha-hydroxy-5beta-cholan-24-oic acid [extracellular] <-> HCO3- [extracellular] + 7-Dehydrochenodeoxycholic acid; 7oxo-3alpha-hydroxy-5beta-cholan-24-oic acid [cytosol]
   Genes: SLCO1B3 or SLCO1B1 or SLC51A or SLC51B
   Evidence: PMID 25210150, 26579438

456. 7-Dehydrochenodeoxycholic acid ABC bile acid transporter
   ATP [cytosol] + H2O [cytosol] + 7-Dehydrochenodeoxycholic acid; 7oxo-3alpha-hydroxy-5beta-cholan-24-oic acid [cytosol] -> ADP [cytosol] + H+ [cytosol] + Pi [cytosol] + 7-Dehydrochenodeoxycholic acid; 7oxo-3alpha-hydroxy-5beta-cholan-24-oic acid [extracellular]
   Genes: ABCC2 or ABCB11 or ABCC3 or ABCC4
   Evidence: PMID 25210150, 26579438, 23506869

457. 7-Dehydrochenodeoxycholic acid transport via sodium cotransport
   2 Na+ [extracellular] + 7-Dehydrochenodeoxycholic acid; 7oxo-3alpha-hydroxy-5beta-cholan-24-oic acid [extracellular] -> 2 Na+ [cytosol] + 7-Dehydrochenodeoxycholic acid; 7oxo-3alpha-hydroxy-5beta-cholan-24-oic acid [cytosol]
   Genes: SLC10A1 or SLC10A2
   Evidence: PMID 25210150, 26579438

458. 7-Dehydrocholic acid transport via bicarbonate countertransport
   HCO3- [cytosol] + 7-Dehydrocholic acid; 7-Oxodeoxycholic acid; 7oxo-3alpha,12alpha-Dihydroxy-5beta-cholan-24-oic acid [extracellular] <-> HCO3- [extracellular] + 7-Dehydrocholic acid; 7-Oxodeoxycholic acid; 7oxo-3alpha,12alpha-Dihydroxy-5beta-cholan-24-oic acid [cytosol]
   Genes: SLCO1B3 or SLCO1B1 or SLC51A or SLC51B
   Evidence: PMID 25210150, 26579438

459. 7-Dehydrocholic acid ABC bile acid transporter
   ATP [cytosol] + H2O [cytosol] + 7-Dehydrocholic acid; 7-Oxodeoxycholic acid; 7oxo-3alpha,12alpha-Dihydroxy-5beta-cholan-24-oic acid [cytosol] -> ADP [cytosol] + H+ [cytosol] + Pi [cytosol] + 7-Dehydrocholic acid; 7-Oxodeoxycholic acid; 7oxo-3alpha,12alpha-Dihydroxy-5beta-cholan-24-oic acid [extracellular]
   Genes: ABCC2 or ABCB11 or ABCC3 or ABCC4
   Evidence: PMID 25210150, 26579438, 23506869

460. 7-Dehydrocholic acid transport via sodium cotransport
   2 Na+ [extracellular] + 7-Dehydrocholic acid; 7-Oxodeoxycholic acid; 7oxo-3alpha,12alpha-Dihydroxy-5beta-cholan-24-oic acid [extracellular] -> 2 Na+ [cytosol] + 7-Dehydrocholic acid; 7-Oxodeoxycholic acid; 7oxo-3alpha,12alpha-Dihydroxy-5beta-cholan-24-oic acid [cytosol]
   Genes: SLC10A1 or SLC10A2
   Evidence: PMID 25210150, 26579438

461. Cholic acid 3-sulfate transport via bicarbonate countertransport
   HCO3- [cytosol] + Cholic acid 3-sulfate [extracellular] <-> HCO3- [extracellular] + Cholic acid 3-sulfate [cytosol]
   Genes: SLCO1B3 or SLCO1B1
   Evidence: PMID 19131563

462. Cholic acid 3-sulfate ABC bile acid transporter
   ATP [cytosol] + H2O [cytosol] + Cholic acid 3-sulfate [cytosol] -> ADP [cytosol] + H+ [cytosol] + Pi [cytosol] + Cholic acid 3-sulfate [extracellular]
   Genes: ABCC2 or ABCC3 or ABCG2 or ABCC4
   Evidence: PMID 19131563, 25210150

463. Chenodeoxycholic acid 3-sulfate transport via bicarbonate countertransport
   HCO3- [cytosol] + sulfochenodeoxycholate [extracellular] <-> HCO3- [extracellular] + sulfochenodeoxycholate [cytosol]
   Genes: SLCO1B3 or SLCO1B1
   Evidence: PMID 19131563

464. Coprostanol transport via bicarbonate countertransport
   HCO3- [cytosol] + Coprostanol [extracellular] <-> HCO3- [extracellular] + Coprostanol [cytosol]
   Genes: SLCO1B3 or SLCO1B1 or SLC51A or SLC51B
   Evidence: PMID 25210150, 26579438

465. Coprostanol ABC bile acid transporter
   ATP [cytosol] + H2O [cytosol] + Coprostanol [cytosol] -> ADP [cytosol] + H+ [cytosol] + Pi [cytosol] + Coprostanol [extracellular]
   Genes: ABCC2 or ABCB11 or ABCC3 or ABCC4
   Evidence: PMID 25210150, 26579438, 23506869

466. Coprostanol transport via sodium cotransport
   2 Na+ [extracellular] + Coprostanol [extracellular] -> 2 Na+ [cytosol] + Coprostanol [cytosol]
   Genes: SLC10A1 or SLC10A2
   Evidence: PMID 25210150, 26579438

467. Deoxycholic acid 3-sulfate transport via bicarbonate countertransport
   HCO3- [cytosol] + Deoxycholic acid 3-sulfate [extracellular] <-> HCO3- [extracellular] + Deoxycholic acid 3-sulfate [cytosol]
   Genes: SLCO1B3 or SLCO1B1
   Evidence: PMID 19131563

468. Deoxycholic acid 3-sulfate ABC bile acid transporter
   ATP [cytosol] + H2O [cytosol] + Deoxycholic acid 3-sulfate [cytosol] -> ADP [cytosol] + H+ [cytosol] + Pi [cytosol] + Deoxycholic acid 3-sulfate [extracellular]
   Genes: ABCC2 or ABCC3 or ABCG2 or ABCC4
   Evidence: PMID 19131563, 25210150